Pathway: Fatty acid metabolism - Leuresthes tenuis (California grunion)
KEGG pathway ltu01212
Organism: Leuresthes tenuis (California grunion) (Eukaryotes > Animals > Fishes > other Teleostei)
Derived from the reference map by orthology, which does not show that the pathway is active here.
Only part of this genome's gene assignments is listed here.
Class: Pathway map

Fatty acid biosynthesis, elongation (module M00083, complete in this genome)
1) Acetyl-[acyl-carrier protein] + Malonyl-[acyl-carrier protein] => Acetoacetyl-[acp]. Acetyl-[acyl-carrier protein] + Malonyl-[acyl-carrier protein] <=> Acetoacetyl-[acp] + CO2 + Acyl-carrier protein (R04355, EC 2.3.1.179, 2.3.1.85). Catalysed by fatty acid synthase, animal type: fasn (140278546); 3-oxoacyl-[acyl-carrier-protein] synthase II: oxsm (140275445).
2) Acetoacetyl-[acp] => (3R)-3-Hydroxybutanoyl-[acyl-carrier protein]. (3R)-3-Hydroxybutanoyl-[acyl-carrier protein] + NADP+ <=> Acetoacetyl-[acp] + NADPH + H+ (R04533, EC 2.3.1.85). Catalysed by fatty acid synthase, animal type: fasn.
3) (3R)-3-Hydroxybutanoyl-[acyl-carrier protein] => But-2-enoyl-[acyl-carrier protein]. (3R)-3-Hydroxybutanoyl-[acyl-carrier protein] <=> But-2-enoyl-[acyl-carrier protein] + H2O (R04428, EC 2.3.1.85, 4.2.1.-). Catalysed by fatty acid synthase, animal type: fasn; 3-hydroxyacyl-thioester dehydratase, animal type: 140302919.
4) But-2-enoyl-[acyl-carrier protein] => Butyryl-[acp]. Butyryl-[acp] + NADP+ <=> But-2-enoyl-[acyl-carrier protein] + NADPH + H+ (R04430, EC 2.3.1.85, 1.3.1.-). Catalysed by fatty acid synthase, animal type: fasn; mitochondrial enoyl-[acyl-carrier protein] reductase / trans-2-enoyl-CoA reductase: mecr (140315655).
5) Butyryl-[acp] + Malonyl-[acyl-carrier protein] => 3-Oxohexanoyl-[acp]. Butyryl-[acp] + Malonyl-[acyl-carrier protein] <=> 3-Oxohexanoyl-[acp] + CO2 + Acyl-carrier protein (R04952, EC 2.3.1.179, 2.3.1.85). Catalysed by fatty acid synthase, animal type: fasn; 3-oxoacyl-[acyl-carrier-protein] synthase II: oxsm.
6) 3-Oxohexanoyl-[acp] => (3R)-3-Hydroxyhexanoyl-[acyl-carrier protein]. (3R)-3-Hydroxyhexanoyl-[acyl-carrier protein] + NADP+ <=> 3-Oxohexanoyl-[acp] + NADPH + H+ (R04953, EC 2.3.1.85). Catalysed by fatty acid synthase, animal type: fasn.
7) (3R)-3-Hydroxyhexanoyl-[acyl-carrier protein] => trans-Hex-2-enoyl-[acp]. (3R)-3-Hydroxyhexanoyl-[acyl-carrier protein] <=> trans-Hex-2-enoyl-[acp] + H2O (R04954, EC 2.3.1.85, 4.2.1.-). Catalysed by fatty acid synthase, animal type: fasn; 3-hydroxyacyl-thioester dehydratase, animal type: 140302919.
8) trans-Hex-2-enoyl-[acp] => Hexanoyl-[acp]. Hexanoyl-[acp] + NADP+ <=> trans-Hex-2-enoyl-[acp] + NADPH + H+ (R04956, EC 2.3.1.85, 1.3.1.-). Catalysed by fatty acid synthase, animal type: fasn; mitochondrial enoyl-[acyl-carrier protein] reductase / trans-2-enoyl-CoA reductase: mecr.
9) Hexanoyl-[acp] + Malonyl-[acyl-carrier protein] => 3-Oxooctanoyl-[acp]. Hexanoyl-[acp] + Malonyl-[acyl-carrier protein] <=> 3-Oxooctanoyl-[acp] + CO2 + Acyl-carrier protein (R04957, EC 2.3.1.179, 2.3.1.85). Catalysed by fatty acid synthase, animal type: fasn; 3-oxoacyl-[acyl-carrier-protein] synthase II: oxsm.
10) 3-Oxooctanoyl-[acp] => (3R)-3-Hydroxyoctanoyl-[acyl-carrier protein]. (3R)-3-Hydroxyoctanoyl-[acyl-carrier protein] + NADP+ <=> 3-Oxooctanoyl-[acp] + NADPH + H+ (R04536, EC 2.3.1.85). Catalysed by fatty acid synthase, animal type: fasn.
11) (3R)-3-Hydroxyoctanoyl-[acyl-carrier protein] => trans-Oct-2-enoyl-[acp]. (3R)-3-Hydroxyoctanoyl-[acyl-carrier protein] <=> trans-Oct-2-enoyl-[acp] + H2O (R04537, EC 2.3.1.85, 4.2.1.-). Catalysed by fatty acid synthase, animal type: fasn; 3-hydroxyacyl-thioester dehydratase, animal type: 140302919.
12) trans-Oct-2-enoyl-[acp] => Octanoyl-[acp]. Octanoyl-[acp] + NADP+ <=> trans-Oct-2-enoyl-[acp] + NADPH + H+ (R04959, EC 2.3.1.85, 1.3.1.-). Catalysed by fatty acid synthase, animal type: fasn; mitochondrial enoyl-[acyl-carrier protein] reductase / trans-2-enoyl-CoA reductase: mecr.
13) Octanoyl-[acp] + Malonyl-[acyl-carrier protein] => 3-Oxodecanoyl-[acp]. Octanoyl-[acp] + Malonyl-[acyl-carrier protein] <=> 3-Oxodecanoyl-[acp] + CO2 + Acyl-carrier protein (R04960, EC 2.3.1.179, 2.3.1.85). Catalysed by fatty acid synthase, animal type: fasn; 3-oxoacyl-[acyl-carrier-protein] synthase II: oxsm.
14) 3-Oxodecanoyl-[acp] => (3R)-3-Hydroxydecanoyl-[acyl-carrier protein]. (3R)-3-Hydroxydecanoyl-[acyl-carrier protein] + NADP+ <=> 3-Oxodecanoyl-[acp] + NADPH (R04534, EC 2.3.1.85). Catalysed by fatty acid synthase, animal type: fasn.
15) (3R)-3-Hydroxydecanoyl-[acyl-carrier protein] => trans-Dec-2-enoyl-[acp]. (3R)-3-Hydroxydecanoyl-[acyl-carrier protein] <=> trans-Dec-2-enoyl-[acp] + H2O (R04535, EC 2.3.1.85, 4.2.1.-). Catalysed by fatty acid synthase, animal type: fasn; 3-hydroxyacyl-thioester dehydratase, animal type: 140302919.
16) trans-Dec-2-enoyl-[acp] => Decanoyl-[acp]. Decanoyl-[acp] + NADP+ <=> trans-Dec-2-enoyl-[acp] + NADPH + H+ (R04962, EC 2.3.1.85, 1.3.1.-). Catalysed by fatty acid synthase, animal type: fasn; mitochondrial enoyl-[acyl-carrier protein] reductase / trans-2-enoyl-CoA reductase: mecr.
17) Decanoyl-[acp] + Malonyl-[acyl-carrier protein] => 3-Oxododecanoyl-[acp]. Decanoyl-[acp] + Malonyl-[acyl-carrier protein] <=> 3-Oxododecanoyl-[acp] + CO2 + Acyl-carrier protein (R04963, EC 2.3.1.179, 2.3.1.85). Catalysed by fatty acid synthase, animal type: fasn; 3-oxoacyl-[acyl-carrier-protein] synthase II: oxsm.
18) 3-Oxododecanoyl-[acp] => (3R)-3-Hydroxydodecanoyl-[acyl-carrier protein]. (3R)-3-Hydroxydodecanoyl-[acyl-carrier protein] + NADP+ <=> 3-Oxododecanoyl-[acp] + NADPH + H+ (R04964, EC 2.3.1.85). Catalysed by fatty acid synthase, animal type: fasn.
19) (3R)-3-Hydroxydodecanoyl-[acyl-carrier protein] => trans-Dodec-2-enoyl-[acp]. (3R)-3-Hydroxydodecanoyl-[acyl-carrier protein] <=> trans-Dodec-2-enoyl-[acp] + H2O (R04965, EC 2.3.1.85, 4.2.1.-). Catalysed by fatty acid synthase, animal type: fasn; 3-hydroxyacyl-thioester dehydratase, animal type: 140302919.
20) trans-Dodec-2-enoyl-[acp] => Dodecanoyl-[acyl-carrier protein]. Dodecanoyl-[acyl-carrier protein] + NADP+ <=> trans-Dodec-2-enoyl-[acp] + NADPH + H+ (R04725, EC 2.3.1.85, 1.3.1.-). Catalysed by fatty acid synthase, animal type: fasn; mitochondrial enoyl-[acyl-carrier protein] reductase / trans-2-enoyl-CoA reductase: mecr.
21) Dodecanoyl-[acyl-carrier protein] + Malonyl-[acyl-carrier protein] => 3-Oxotetradecanoyl-[acp]. Dodecanoyl-[acyl-carrier protein] + Malonyl-[acyl-carrier protein] <=> 3-Oxotetradecanoyl-[acp] + CO2 + Acyl-carrier protein (R04726, EC 2.3.1.179, 2.3.1.85). Catalysed by fatty acid synthase, animal type: fasn; 3-oxoacyl-[acyl-carrier-protein] synthase II: oxsm.
22) 3-Oxotetradecanoyl-[acp] => (3R)-3-Hydroxytetradecanoyl-[acyl-carrier protein]. (3R)-3-Hydroxytetradecanoyl-[acyl-carrier protein] + NADP+ <=> 3-Oxotetradecanoyl-[acp] + NADPH + H+ (R04566, EC 2.3.1.85). Catalysed by fatty acid synthase, animal type: fasn.
23) (3R)-3-Hydroxytetradecanoyl-[acyl-carrier protein] => trans-Tetradec-2-enoyl-[acp]. (3R)-3-Hydroxytetradecanoyl-[acyl-carrier protein] <=> trans-Tetradec-2-enoyl-[acp] + H2O (R04568, EC 2.3.1.85, 4.2.1.-). Catalysed by fatty acid synthase, animal type: fasn; 3-hydroxyacyl-thioester dehydratase, animal type: 140302919.
24) trans-Tetradec-2-enoyl-[acp] => Tetradecanoyl-[acp]. Tetradecanoyl-[acp] + NADP+ <=> trans-Tetradec-2-enoyl-[acp] + NADPH + H+ (R04967, EC 2.3.1.85, 1.3.1.-). Catalysed by fatty acid synthase, animal type: fasn; mitochondrial enoyl-[acyl-carrier protein] reductase / trans-2-enoyl-CoA reductase: mecr.
25) Tetradecanoyl-[acp] + Malonyl-[acyl-carrier protein] => 3-Oxohexadecanoyl-[acp]. Tetradecanoyl-[acp] + Malonyl-[acyl-carrier protein] <=> 3-Oxohexadecanoyl-[acp] + CO2 + Acyl-carrier protein (R04968, EC 2.3.1.179, 2.3.1.85). Catalysed by fatty acid synthase, animal type: fasn; 3-oxoacyl-[acyl-carrier-protein] synthase II: oxsm.
26) 3-Oxohexadecanoyl-[acp] => (3R)-3-Hydroxypalmitoyl-[acyl-carrier protein]. (3R)-3-Hydroxypalmitoyl-[acyl-carrier protein] + NADP+ <=> 3-Oxohexadecanoyl-[acp] + NADPH + H+ (R04543, EC 2.3.1.85). Catalysed by fatty acid synthase, animal type: fasn.
27) (3R)-3-Hydroxypalmitoyl-[acyl-carrier protein] => trans-Hexadec-2-enoyl-[acp]. (3R)-3-Hydroxypalmitoyl-[acyl-carrier protein] <=> trans-Hexadec-2-enoyl-[acp] + H2O (R04544, EC 2.3.1.85, 4.2.1.-). Catalysed by fatty acid synthase, animal type: fasn; 3-hydroxyacyl-thioester dehydratase, animal type: 140302919.
28) trans-Hexadec-2-enoyl-[acp] => Hexadecanoyl-[acp]. Hexadecanoyl-[acp] + NADP+ <=> trans-Hexadec-2-enoyl-[acp] + NADPH + H+ (R04970, EC 2.3.1.85, 1.3.1.-). Catalysed by fatty acid synthase, animal type: fasn; mitochondrial enoyl-[acyl-carrier protein] reductase / trans-2-enoyl-CoA reductase: mecr.

beta-Oxidation (module M00087, complete in this genome)
1) Palmitoyl-CoA => trans-Hexadec-2-enoyl-CoA. Palmitoyl-CoA + FAD <=> trans-Hexadec-2-enoyl-CoA + FADH2 (R01279, EC 1.3.3.6, 1.3.8.7, 1.3.8.9). Catalysed by acyl-CoA oxidase: acox3 (140282108), acox1 (140304745); acyl-CoA dehydrogenase: acadm (140268416); very long chain acyl-CoA dehydrogenase: acadvl (140281509).
2) trans-Hexadec-2-enoyl-CoA <=> (S)-3-Hydroxyhexadecanoyl-CoA. (S)-3-Hydroxyhexadecanoyl-CoA <=> trans-Hexadec-2-enoyl-CoA + H2O (R04738, EC 4.2.1.17). Catalysed by enoyl-CoA hydratase: echs1 (140313107); enoyl-CoA hydratase / 3-hydroxyacyl-CoA dehydrogenase / 3,2-trans-enoyl-CoA isomerase: ehhadh (140319503); enoyl-CoA hydratase / long-chain 3-hydroxyacyl-CoA dehydrogenase: hadhab (140270790).
3) (S)-3-Hydroxyhexadecanoyl-CoA <=> 3-Oxopalmitoyl-CoA. (S)-3-Hydroxyhexadecanoyl-CoA + NAD+ <=> 3-Oxopalmitoyl-CoA + NADH + H+ (R04737, EC 1.1.1.211, 1.1.1.35). Catalysed by 3-hydroxyacyl-CoA dehydrogenase: hadh (140305925); enoyl-CoA hydratase / 3-hydroxyacyl-CoA dehydrogenase / 3,2-trans-enoyl-CoA isomerase: ehhadh; enoyl-CoA hydratase / long-chain 3-hydroxyacyl-CoA dehydrogenase: hadhab.
4) 3-Oxopalmitoyl-CoA <=> Tetradecanoyl-CoA + Acetyl-CoA. Tetradecanoyl-CoA + Acetyl-CoA <=> CoA + 3-Oxopalmitoyl-CoA (R03991, EC 2.3.1.16). Catalysed by acetyl-CoA acyltransferase 2: acaa2 (140309653); acetyl-CoA acyltransferase 1: acaa1 (140305274).
5) Tetradecanoyl-CoA => trans-Tetradec-2-enoyl-CoA. Tetradecanoyl-CoA + FAD <=> trans-Tetradec-2-enoyl-CoA + FADH2 (R03990, EC 1.3.3.6, 1.3.8.7, 1.3.8.9). Catalysed by acyl-CoA oxidase: acox3, acox1; acyl-CoA dehydrogenase: acadm; very long chain acyl-CoA dehydrogenase: acadvl.
6) trans-Tetradec-2-enoyl-CoA <=> (S)-3-Hydroxytetradecanoyl-CoA. (S)-3-Hydroxytetradecanoyl-CoA <=> trans-Tetradec-2-enoyl-CoA + H2O (R04740, EC 4.2.1.17). Catalysed by enoyl-CoA hydratase: echs1; enoyl-CoA hydratase / 3-hydroxyacyl-CoA dehydrogenase / 3,2-trans-enoyl-CoA isomerase: ehhadh; enoyl-CoA hydratase / long-chain 3-hydroxyacyl-CoA dehydrogenase: hadhab.
7) (S)-3-Hydroxytetradecanoyl-CoA <=> 3-Oxotetradecanoyl-CoA. (S)-3-Hydroxytetradecanoyl-CoA + NAD+ <=> 3-Oxotetradecanoyl-CoA + NADH (R04739, EC 1.1.1.211, 1.1.1.35). Catalysed by 3-hydroxyacyl-CoA dehydrogenase: hadh; enoyl-CoA hydratase / 3-hydroxyacyl-CoA dehydrogenase / 3,2-trans-enoyl-CoA isomerase: ehhadh; enoyl-CoA hydratase / long-chain 3-hydroxyacyl-CoA dehydrogenase: hadhab.
8) 3-Oxotetradecanoyl-CoA <=> Lauroyl-CoA + Acetyl-CoA. Lauroyl-CoA + Acetyl-CoA <=> CoA + 3-Oxotetradecanoyl-CoA (R03858, EC 2.3.1.16). Catalysed by acetyl-CoA acyltransferase 2: acaa2; acetyl-CoA acyltransferase 1: acaa1.
9) Lauroyl-CoA => 2-trans-Dodecenoyl-CoA. Lauroyl-CoA + FAD <=> 2-trans-Dodecenoyl-CoA + FADH2 (R03857, EC 1.3.3.6, 1.3.8.7). Catalysed by acyl-CoA oxidase: acox3, acox1; acyl-CoA dehydrogenase: acadm.
10) 2-trans-Dodecenoyl-CoA <=> (S)-3-Hydroxydodecanoyl-CoA. (S)-3-Hydroxydodecanoyl-CoA <=> 2-trans-Dodecenoyl-CoA + H2O (R04170, EC 4.2.1.17). Catalysed by enoyl-CoA hydratase: echs1; enoyl-CoA hydratase / 3-hydroxyacyl-CoA dehydrogenase / 3,2-trans-enoyl-CoA isomerase: ehhadh; enoyl-CoA hydratase / long-chain 3-hydroxyacyl-CoA dehydrogenase: hadhab.
11) (S)-3-Hydroxydodecanoyl-CoA <=> 3-Oxododecanoyl-CoA. (S)-3-Hydroxydodecanoyl-CoA + NAD+ <=> 3-Oxododecanoyl-CoA + NADH + H+ (R04741, EC 1.1.1.211, 1.1.1.35). Catalysed by 3-hydroxyacyl-CoA dehydrogenase: hadh; enoyl-CoA hydratase / 3-hydroxyacyl-CoA dehydrogenase / 3,2-trans-enoyl-CoA isomerase: ehhadh; enoyl-CoA hydratase / long-chain 3-hydroxyacyl-CoA dehydrogenase: hadhab.
12) 3-Oxododecanoyl-CoA <=> Decanoyl-CoA + Acetyl-CoA. Decanoyl-CoA + Acetyl-CoA <=> CoA + 3-Oxododecanoyl-CoA (R04742, EC 2.3.1.16). Catalysed by acetyl-CoA acyltransferase 2: acaa2; acetyl-CoA acyltransferase 1: acaa1.
13) Decanoyl-CoA => trans-Dec-2-enoyl-CoA. Decanoyl-CoA + FAD <=> trans-Dec-2-enoyl-CoA + FADH2 (R04754, EC 1.3.3.6, 1.3.8.7). Catalysed by acyl-CoA oxidase: acox3, acox1; acyl-CoA dehydrogenase: acadm.
14) trans-Dec-2-enoyl-CoA <=> (S)-Hydroxydecanoyl-CoA. (S)-Hydroxydecanoyl-CoA <=> trans-Dec-2-enoyl-CoA + H2O (R04744, EC 4.2.1.17). Catalysed by enoyl-CoA hydratase: echs1; enoyl-CoA hydratase / 3-hydroxyacyl-CoA dehydrogenase / 3,2-trans-enoyl-CoA isomerase: ehhadh; enoyl-CoA hydratase / long-chain 3-hydroxyacyl-CoA dehydrogenase: hadhab.
15) (S)-Hydroxydecanoyl-CoA <=> 3-Oxodecanoyl-CoA. (S)-Hydroxydecanoyl-CoA + NAD+ <=> 3-Oxodecanoyl-CoA + NADH + H+ (R04743, EC 1.1.1.211, 1.1.1.35). Catalysed by 3-hydroxyacyl-CoA dehydrogenase: hadh; enoyl-CoA hydratase / 3-hydroxyacyl-CoA dehydrogenase / 3,2-trans-enoyl-CoA isomerase: ehhadh; enoyl-CoA hydratase / long-chain 3-hydroxyacyl-CoA dehydrogenase: hadhab.
16) 3-Oxodecanoyl-CoA <=> Octanoyl-CoA + Acetyl-CoA. Octanoyl-CoA + Acetyl-CoA <=> CoA + 3-Oxodecanoyl-CoA (R03778, EC 2.3.1.16). Catalysed by acetyl-CoA acyltransferase 2: acaa2; acetyl-CoA acyltransferase 1: acaa1.
17) Octanoyl-CoA => trans-Oct-2-enoyl-CoA. Octanoyl-CoA + FAD <=> trans-Oct-2-enoyl-CoA + FADH2 (R03777, EC 1.3.3.6, 1.3.8.7). Catalysed by acyl-CoA oxidase: acox3, acox1; acyl-CoA dehydrogenase: acadm.
18) trans-Oct-2-enoyl-CoA <=> (S)-3-Hydroxyoctanoyl-CoA. (S)-3-Hydroxyoctanoyl-CoA <=> trans-Oct-2-enoyl-CoA + H2O (R04746, EC 4.2.1.17). Catalysed by enoyl-CoA hydratase: echs1; enoyl-CoA hydratase / 3-hydroxyacyl-CoA dehydrogenase / 3,2-trans-enoyl-CoA isomerase: ehhadh; enoyl-CoA hydratase / long-chain 3-hydroxyacyl-CoA dehydrogenase: hadhab.
19) (S)-3-Hydroxyoctanoyl-CoA <=> 3-Oxooctanoyl-CoA. (S)-3-Hydroxyoctanoyl-CoA + NAD+ <=> 3-Oxooctanoyl-CoA + NADH + H+ (R04745, EC 1.1.1.211, 1.1.1.35). Catalysed by 3-hydroxyacyl-CoA dehydrogenase: hadh; enoyl-CoA hydratase / 3-hydroxyacyl-CoA dehydrogenase / 3,2-trans-enoyl-CoA isomerase: ehhadh; enoyl-CoA hydratase / long-chain 3-hydroxyacyl-CoA dehydrogenase: hadhab.
20) 3-Oxooctanoyl-CoA <=> Hexanoyl-CoA + Acetyl-CoA. Hexanoyl-CoA + Acetyl-CoA <=> CoA + 3-Oxooctanoyl-CoA (R04747, EC 2.3.1.16). Catalysed by acetyl-CoA acyltransferase 2: acaa2; acetyl-CoA acyltransferase 1: acaa1.
21) Hexanoyl-CoA => trans-Hex-2-enoyl-CoA. Hexanoyl-CoA + FAD <=> trans-Hex-2-enoyl-CoA + FADH2 (R04751, EC 1.3.3.6, 1.3.8.5, 1.3.8.7). Catalysed by acyl-CoA oxidase: acox3, acox1; acyl-CoA dehydrogenase: acadm; short-chain 2-methylacyl-CoA dehydrogenase: acadsb (140278196).
22) trans-Hex-2-enoyl-CoA <=> (S)-Hydroxyhexanoyl-CoA. (S)-Hydroxyhexanoyl-CoA <=> trans-Hex-2-enoyl-CoA + H2O (R04749, EC 4.2.1.17). Catalysed by enoyl-CoA hydratase: echs1; enoyl-CoA hydratase / 3-hydroxyacyl-CoA dehydrogenase / 3,2-trans-enoyl-CoA isomerase: ehhadh; enoyl-CoA hydratase / long-chain 3-hydroxyacyl-CoA dehydrogenase: hadhab.
23) (S)-Hydroxyhexanoyl-CoA <=> 3-Oxohexanoyl-CoA. (S)-Hydroxyhexanoyl-CoA + NAD+ <=> 3-Oxohexanoyl-CoA + NADH + H+ (R04748, EC 1.1.1.211, 1.1.1.35). Catalysed by 3-hydroxyacyl-CoA dehydrogenase: hadh; enoyl-CoA hydratase / 3-hydroxyacyl-CoA dehydrogenase / 3,2-trans-enoyl-CoA isomerase: ehhadh; enoyl-CoA hydratase / long-chain 3-hydroxyacyl-CoA dehydrogenase: hadhab.
24) 3-Oxohexanoyl-CoA <=> Butanoyl-CoA + Acetyl-CoA. Acetyl-CoA + Butanoyl-CoA <=> CoA + 3-Oxohexanoyl-CoA (R01177, EC 2.3.1.16). Catalysed by acetyl-CoA acyltransferase 2: acaa2; acetyl-CoA acyltransferase 1: acaa1.
25) Butanoyl-CoA <=> Crotonoyl-CoA. Butanoyl-CoA + FAD <=> FADH2 + Crotonoyl-CoA (R01175, EC 1.3.3.6, 1.3.8.7). Catalysed by acyl-CoA oxidase: acox3, acox1; acyl-CoA dehydrogenase: acadm; short-chain 2-methylacyl-CoA dehydrogenase: acadsb.
26) Crotonoyl-CoA <=> (S)-3-Hydroxybutanoyl-CoA. (S)-3-Hydroxybutanoyl-CoA <=> Crotonoyl-CoA + H2O (R03026, EC 4.2.1.17). Catalysed by enoyl-CoA hydratase: echs1; enoyl-CoA hydratase / 3-hydroxyacyl-CoA dehydrogenase / 3,2-trans-enoyl-CoA isomerase: ehhadh; enoyl-CoA hydratase / long-chain 3-hydroxyacyl-CoA dehydrogenase: hadhab.
27) (S)-3-Hydroxybutanoyl-CoA <=> Acetoacetyl-CoA. (S)-3-Hydroxybutanoyl-CoA + NAD+ <=> Acetoacetyl-CoA + NADH + H+ (R01975, EC 1.1.1.35). Catalysed by 3-hydroxyacyl-CoA dehydrogenase: hadh; enoyl-CoA hydratase / 3-hydroxyacyl-CoA dehydrogenase / 3,2-trans-enoyl-CoA isomerase: ehhadh.
28) Acetoacetyl-CoA <=> Acetyl-CoA. 2 Acetyl-CoA <=> CoA + Acetoacetyl-CoA (R00238, EC 2.3.1.16). Catalysed by acetyl-CoA acyltransferase 2: acaa2; acetyl-CoA acyltransferase 1: acaa1.

Fatty acid elongation in mitochondria (module M00085, complete in this genome)
1) Acyl-CoA + Acetyl-CoA => 3-Oxoacyl-CoA. Acyl-CoA + Acetyl-CoA <=> CoA + 3-Oxoacyl-CoA (R00391, EC 2.3.1.16). Catalysed by acetyl-CoA acyltransferase 2: acaa2.
2) 3-Oxoacyl-CoA => (3S)-3-Hydroxyacyl-CoA. (3S)-3-Hydroxyacyl-CoA + NAD+ <=> 3-Oxoacyl-CoA + NADH + H+ (R01778, EC 1.1.1.211, 1.1.1.35). Catalysed by 3-hydroxyacyl-CoA dehydrogenase: hadh; enoyl-CoA hydratase / long-chain 3-hydroxyacyl-CoA dehydrogenase: hadhab.
3) (3S)-3-Hydroxyacyl-CoA => trans-2,3-Dehydroacyl-CoA. (3S)-3-Hydroxyacyl-CoA <=> trans-2,3-Dehydroacyl-CoA + H2O (R02685, EC 4.2.1.17). Catalysed by enoyl-CoA hydratase: echs1; enoyl-CoA hydratase / long-chain 3-hydroxyacyl-CoA dehydrogenase: hadhab.
4) trans-2,3-Dehydroacyl-CoA => Acyl-CoA. Acyl-CoA + NADP+ <=> trans-2,3-Dehydroacyl-CoA + NADPH + H+ (R07162, EC 1.3.1.38). Catalysed by mitochondrial enoyl-[acyl-carrier protein] reductase / trans-2-enoyl-CoA reductase: mecr.
5) From the substrate of step 1: Butanoyl-CoA + Acetyl-CoA <=> 3-Oxohexanoyl-CoA. Reaction R01177 (acaa2, acaa1), as in step 24 of module M00087.
6) 3-Oxohexanoyl-CoA <=> (S)-Hydroxyhexanoyl-CoA. Reaction R04748 (hadh, ehhadh, hadhab), as in step 23 of module M00087.
7) (S)-Hydroxyhexanoyl-CoA <=> trans-Hex-2-enoyl-CoA. Reaction R04749 (echs1, ehhadh, hadhab), as in step 22 of module M00087.
8) trans-Hex-2-enoyl-CoA => Hexanoyl-CoA. trans-Hex-2-enoyl-CoA + NADPH + H+ <=> Hexanoyl-CoA + NADP+ (R06985, EC 1.3.1.38). Catalysed by mitochondrial enoyl-[acyl-carrier protein] reductase / trans-2-enoyl-CoA reductase: mecr.
9) Hexanoyl-CoA + Acetyl-CoA <=> 3-Oxooctanoyl-CoA. Reaction R04747 (acaa2, acaa1), as in step 20 of module M00087.
10) 3-Oxooctanoyl-CoA <=> (S)-3-Hydroxyoctanoyl-CoA. Reaction R04745 (hadh, ehhadh, hadhab), as in step 19 of module M00087.
11) (S)-3-Hydroxyoctanoyl-CoA <=> trans-Oct-2-enoyl-CoA. Reaction R04746 (echs1, ehhadh, hadhab), as in step 18 of module M00087.
12) trans-Oct-2-enoyl-CoA => Octanoyl-CoA. Octanoyl-CoA + NADP+ <=> trans-Oct-2-enoyl-CoA + NADPH + H+ (R03776, EC 1.3.1.38). Catalysed by mitochondrial enoyl-[acyl-carrier protein] reductase / trans-2-enoyl-CoA reductase: mecr.
13) Octanoyl-CoA + Acetyl-CoA <=> 3-Oxodecanoyl-CoA. Reaction R03778 (acaa2, acaa1), as in step 16 of module M00087.
14) 3-Oxodecanoyl-CoA <=> (S)-Hydroxydecanoyl-CoA. Reaction R04743 (hadh, ehhadh, hadhab), as in step 15 of module M00087.
15) (S)-Hydroxydecanoyl-CoA <=> trans-Dec-2-enoyl-CoA. Reaction R04744 (echs1, ehhadh, hadhab), as in step 14 of module M00087.
16) trans-Dec-2-enoyl-CoA => Decanoyl-CoA. Decanoyl-CoA + NADP+ <=> trans-Dec-2-enoyl-CoA + NADPH + H+ (R04753, EC 1.3.1.38). Catalysed by mitochondrial enoyl-[acyl-carrier protein] reductase / trans-2-enoyl-CoA reductase: mecr.
17) Decanoyl-CoA + Acetyl-CoA <=> 3-Oxododecanoyl-CoA. Reaction R04742 (acaa2, acaa1), as in step 12 of module M00087.
18) 3-Oxododecanoyl-CoA <=> (S)-3-Hydroxydodecanoyl-CoA. Reaction R04741 (hadh, ehhadh, hadhab), as in step 11 of module M00087.
19) (S)-3-Hydroxydodecanoyl-CoA <=> 2-trans-Dodecenoyl-CoA. Reaction R04170 (echs1, ehhadh, hadhab), as in step 10 of module M00087.
20) 2-trans-Dodecenoyl-CoA => Lauroyl-CoA. Lauroyl-CoA + NADP+ <=> 2-trans-Dodecenoyl-CoA + NADPH + H+ (R03856, EC 1.3.1.38). Catalysed by mitochondrial enoyl-[acyl-carrier protein] reductase / trans-2-enoyl-CoA reductase: mecr.
21) Lauroyl-CoA + Acetyl-CoA <=> 3-Oxotetradecanoyl-CoA. Reaction R03858 (acaa2, acaa1), as in step 8 of module M00087.
22) 3-Oxotetradecanoyl-CoA <=> (S)-3-Hydroxytetradecanoyl-CoA. Reaction R04739 (hadh, ehhadh, hadhab), as in step 7 of module M00087.
23) (S)-3-Hydroxytetradecanoyl-CoA <=> trans-Tetradec-2-enoyl-CoA. Reaction R04740 (echs1, ehhadh, hadhab), as in step 6 of module M00087.
24) trans-Tetradec-2-enoyl-CoA => Tetradecanoyl-CoA. Tetradecanoyl-CoA + NADP+ <=> trans-Tetradec-2-enoyl-CoA + NADPH + H+ (R03989, EC 1.3.1.38). Catalysed by mitochondrial enoyl-[acyl-carrier protein] reductase / trans-2-enoyl-CoA reductase: mecr.
25) Tetradecanoyl-CoA + Acetyl-CoA <=> 3-Oxopalmitoyl-CoA. Reaction R03991 (acaa2, acaa1), as in step 4 of module M00087.
26) 3-Oxopalmitoyl-CoA <=> (S)-3-Hydroxyhexadecanoyl-CoA. Reaction R04737 (hadh, ehhadh, hadhab), as in step 3 of module M00087.
27) (S)-3-Hydroxyhexadecanoyl-CoA <=> trans-Hexadec-2-enoyl-CoA. Reaction R04738 (echs1, ehhadh, hadhab), as in step 2 of module M00087.
28) trans-Hexadec-2-enoyl-CoA => Palmitoyl-CoA. Palmitoyl-CoA + NADP+ <=> trans-Hexadec-2-enoyl-CoA + NADPH + H+ (R01278, EC 1.3.1.38). Catalysed by mitochondrial enoyl-[acyl-carrier protein] reductase / trans-2-enoyl-CoA reductase: mecr.

Fatty acid biosynthesis, initiation (module M00082, complete in this genome)
1) Acetyl-CoA => Malonyl-CoA. ATP + Acetyl-CoA + HCO3- <=> ADP + Orthophosphate + Malonyl-CoA (R00742, EC 6.4.1.2). Catalysed by acetyl-CoA carboxylase / biotin carboxylase 1: acaca (140279254).
2) Malonyl-CoA => Malonyl-[acyl-carrier protein]. Malonyl-CoA + Acyl-carrier protein <=> CoA + Malonyl-[acyl-carrier protein] (R01626, EC 2.3.1.85). Catalysed by fatty acid synthase, animal type: fasn.
3) From the substrate of step 1: Acetyl-CoA => Acetyl-[acyl-carrier protein]. Acetyl-CoA + Acyl-carrier protein <=> CoA + Acetyl-[acyl-carrier protein] (R01624, EC 2.3.1.85). Catalysed by fatty acid synthase, animal type: fasn.
4) Acetyl-[acyl-carrier protein] + Malonyl-[acyl-carrier protein] => Acetoacetyl-[acp]. Reaction R04355 (fasn, oxsm), as in step 1 of module M00083.

beta-Oxidation, peroxisome, VLCFA (module M00861, partly present)
1) (6Z,9Z,12Z,15Z,18Z,21Z)-Tetracosahexaenoyl-CoA => (2E,6Z,9Z,12Z,15Z,18Z,21Z)-Tetracosaheptaenoyl-CoA. (6Z,9Z,12Z,15Z,18Z,21Z)-Tetracosahexaenoyl-CoA + Oxygen <=> (2E,6Z,9Z,12Z,15Z,18Z,21Z)-Tetracosaheptaenoyl-CoA + Hydrogen peroxide (R07934, EC 1.3.3.6). Catalysed by acyl-CoA oxidase: acox3, acox1.
2) (2E,6Z,9Z,12Z,15Z,18Z,21Z)-Tetracosaheptaenoyl-CoA => (3R,6Z,9Z,12Z,15Z,18Z,21Z)-3-Hydroxytetracosahexaenoyl-CoA. Reaction R07935.
3) (3R,6Z,9Z,12Z,15Z,18Z,21Z)-3-Hydroxytetracosahexaenoyl-CoA => (6Z,9Z,12Z,15Z,18Z,21Z)-3-Oxotetracosahexaenoyl-CoA. Reaction R07936.
4) (6Z,9Z,12Z,15Z,18Z,21Z)-3-Oxotetracosahexaenoyl-CoA => (4Z,7Z,10Z,13Z,16Z,19Z)-Docosahexaenoyl-CoA. (4Z,7Z,10Z,13Z,16Z,19Z)-Docosahexaenoyl-CoA + Acetyl-CoA <=> CoA + (6Z,9Z,12Z,15Z,18Z,21Z)-3-Oxotetracosahexaenoyl-CoA (R07937, EC 2.3.1.16, 2.3.1.176). Catalysed by acetyl-CoA acyltransferase 1: acaa1; sterol carrier protein 2: scp2a (140269269).
5) New starting compound: (6Z,9Z,12Z,15Z,18Z)-Tetracosapentaenoyl-CoA => (2E,6Z,9Z,12Z,15Z,18Z)-Tetracosahexaenoyl-CoA. (6Z,9Z,12Z,15Z,18Z)-Tetracosapentaenoyl-CoA + Oxygen <=> (2E,6Z,9Z,12Z,15Z,18Z)-Tetracosahexaenoyl-CoA + Hydrogen peroxide (R07950, EC 1.3.3.6). Catalysed by acyl-CoA oxidase: acox3, acox1.
6) (2E,6Z,9Z,12Z,15Z,18Z)-Tetracosahexaenoyl-CoA => (3R,6Z,9Z,12Z,15Z,18Z)-3-Hydroxytetracosapentaenoyl-CoA. Reaction R07951.
7) (3R,6Z,9Z,12Z,15Z,18Z)-3-Hydroxytetracosapentaenoyl-CoA => (6Z,9Z,12Z,15Z,18Z)-3-Oxotetracosapentaenoyl-CoA. Reaction R07952.
8) (6Z,9Z,12Z,15Z,18Z)-3-Oxotetracosapentaenoyl-CoA => (4Z,7Z,10Z,13Z,16Z)-Docosapentaenoyl-CoA. (4Z,7Z,10Z,13Z,16Z)-Docosapentaenoyl-CoA + Acetyl-CoA <=> CoA + (6Z,9Z,12Z,15Z,18Z)-3-Oxotetracosapentaenoyl-CoA (R07953, EC 2.3.1.16, 2.3.1.176). Catalysed by acetyl-CoA acyltransferase 1: acaa1; sterol carrier protein 2: scp2a.

Further reactions
Hexadecanoic acid => Palmitoyl-CoA. ATP + Hexadecanoic acid + CoA <=> AMP + Palmitoyl-CoA + Diphosphate (R01280, EC 6.2.1.3). Catalysed by long-chain-fatty-acid---CoA ligase: acsl3b (140269506), acsl5 (140278151), acsl6 (140279211), 140305968, acsl2 (140310054), acsl3a (140314675), acsl4a (140318316), 140318424.
Hexadecanoyl-[acp] => Hexadecanoic acid. Hexadecanoyl-[acp] + H2O <=> Acyl-carrier protein + Hexadecanoic acid (R01706, EC 2.3.1.85). Catalysed by fatty acid synthase, animal type: fasn.
Hexadecanoyl-[acp] => 3-Oxostearoyl-[acp]. Hexadecanoyl-[acp] + Malonyl-[acyl-carrier protein] <=> 3-Oxostearoyl-[acp] + Acyl-carrier protein + CO2 (R07762, EC 2.3.1.179). Catalysed by 3-oxoacyl-[acyl-carrier-protein] synthase II: oxsm.
Palmitoyl-CoA => Hexadecanoic acid. Palmitoyl-CoA + H2O <=> CoA + Hexadecanoic acid (R01274, EC 3.1.2.22). Catalysed by palmitoyl-protein thioesterase: ppt2b (140274975), ppt1 (140275691), 140315932.
3-Oxostearoyl-CoA => 3-Hydroxyoctadecanoyl-CoA. 3-Oxostearoyl-CoA + NADPH + H+ <=> 3-Hydroxyoctadecanoyl-CoA + NADP+ (R07759, EC 1.1.1.330). Catalysed by 17beta-estradiol 17-dehydrogenase / very-long-chain 3-oxoacyl-CoA reductase: hsd20b2 (140279445), hsd17b12b (140301520), hsd17b12a (140307449).
3-Hydroxyoctadecanoyl-CoA => (2E)-Octadecenoyl-CoA. 3-Hydroxyoctadecanoyl-CoA <=> (2E)-Octadecenoyl-CoA + H2O (R07760, EC 4.2.1.134). Catalysed by very-long-chain (3R)-3-hydroxyacyl-CoA dehydratase: hacd4 (140281480), hacd1 (140284817), 140301497, hacd3 (140307151), hacd2 (140319733).
(2E)-Octadecenoyl-CoA => Stearoyl-CoA. (2E)-Octadecenoyl-CoA + NADPH + H+ <=> Stearoyl-CoA + NADP+ (R07761, EC 1.3.1.93). Catalysed by very-long-chain enoyl-CoA reductase: 140273406, tecrl2a (140284360), tecrb (140305554).
Links Stearoyl-CoA and Oleoyl-CoA. Stearoyl-CoA + 2 Ferrocytochrome b5 + Oxygen + 2 H+ <=> Oleoyl-CoA + 2 Ferricytochrome b5 + 2 H2O (R02222, EC 1.14.19.1). Catalysed by stearoyl-CoA desaturase (Delta-9 desaturase): scd (140278977), scdb (140313004).
Linoleoyl-CoA => gamma-Linolenoyl-CoA. Linoleoyl-CoA + 2 Ferrocytochrome b5 + Oxygen + 2 H+ <=> gamma-Linolenoyl-CoA + 2 Ferricytochrome b5 + 2 H2O (R03814, EC 1.14.19.3). Catalysed by acyl-CoA 6-desaturase (Delta-6 desaturase): fads2 (140307201).
(9Z,12Z,15Z)-Octadecatrienoyl-CoA => (6Z,9Z,12Z,15Z)-Octadecatetraenoyl-CoA. (9Z,12Z,15Z)-Octadecatrienoyl-CoA + 2 Ferrocytochrome b5 + Oxygen + 2 H+ <=> (6Z,9Z,12Z,15Z)-Octadecatetraenoyl-CoA + 2 Ferricytochrome b5 + 2 H2O (R07933, EC 1.14.19.3). Catalysed by acyl-CoA 6-desaturase (Delta-6 desaturase): fads2.
Oleoyl-CoA => (6Z,9Z)-Octadecadienoyl-CoA. Oleoyl-CoA + 2 Ferrocytochrome b5 + Oxygen + 2 H+ <=> (6Z,9Z)-Octadecadienoyl-CoA + 2 Ferricytochrome b5 + 2 H2O (R12167, EC 1.14.19.3). Catalysed by acyl-CoA 6-desaturase (Delta-6 desaturase): fads2.
L-Palmitoylcarnitine => Palmitoyl-CoA. Palmitoyl-CoA + L-Carnitine <=> CoA + L-Palmitoylcarnitine (R01923, EC 2.3.1.21). Catalysed by carnitine O-palmitoyltransferase 1, liver isoform: cpt1a2b (140272752), 140277979, cpt1ab (140306883), cpt1b (140306987); carnitine O-palmitoyltransferase 2: cpt2 (140312423).
(9Z,12Z,15Z,18Z,21Z)-Tetracosapentaenoyl-CoA => (6Z,9Z,12Z,15Z,18Z,21Z)-Tetracosahexaenoyl-CoA. (9Z,12Z,15Z,18Z,21Z)-Tetracosapentaenoyl-CoA + 2 Ferrocytochrome b5 + Oxygen + 2 H+ <=> (6Z,9Z,12Z,15Z,18Z,21Z)-Tetracosahexaenoyl-CoA + 2 Ferricytochrome b5 + 2 H2O (R11110, EC 1.14.19.3). Catalysed by acyl-CoA 6-desaturase (Delta-6 desaturase): fads2.
(9Z,12Z,15Z,18Z)-Tetracosatetraenoyl-CoA => (6Z,9Z,12Z,15Z,18Z)-Tetracosapentaenoyl-CoA. (9Z,12Z,15Z,18Z)-Tetracosatetraenoyl-CoA + 2 Ferrocytochrome b5 + Oxygen + 2 H+ <=> (6Z,9Z,12Z,15Z,18Z)-Tetracosapentaenoyl-CoA + 2 Ferricytochrome b5 + 2 H2O (R11111, EC 1.14.19.3). Catalysed by acyl-CoA 6-desaturase (Delta-6 desaturase): fads2.
Icosenoyl-CoA => (8Z,11Z)-Icosadienoyl-CoA. Icosenoyl-CoA + 2 Ferrocytochrome b5 + Oxygen + 2 H+ <=> (8Z,11Z)-Icosadienoyl-CoA + 2 Ferricytochrome b5 + 2 H2O (R12168, EC 1.14.19.3). Catalysed by acyl-CoA 6-desaturase (Delta-6 desaturase): fads2.
(11Z,14Z,17Z)-Icosatrienoyl-CoA => (8Z,11Z,14Z,17Z)-Icosatetraenoyl-CoA. (11Z,14Z,17Z)-Icosatrienoyl-CoA + 2 Ferrocytochrome b5 + Oxygen + 2 H+ <=> (8Z,11Z,14Z,17Z)-Icosatetraenoyl-CoA + 2 Ferricytochrome b5 + 2 H2O (R12170, EC 1.14.19.3). Catalysed by acyl-CoA 6-desaturase (Delta-6 desaturase): fads2.
(11Z,14Z)-Icosadienoyl-CoA => 8,11,14-Eicosatrienoyl-CoA. (11Z,14Z)-Icosadienoyl-CoA + 2 Ferrocytochrome b5 + Oxygen + 2 H+ <=> 8,11,14-Eicosatrienoyl-CoA + 2 Ferricytochrome b5 + 2 H2O (R12171, EC 1.14.19.3). Catalysed by acyl-CoA 6-desaturase (Delta-6 desaturase): fads2.

Other genes on the map
elovl5 (140313128): elongation of very long chain fatty acids protein 5 [K10244; EC 2.3.1.199]
elovl4b (140266980): elongation of very long chain fatty acids protein 4 [K10249; EC 2.3.1.199]
elovl8a (140268210): elongation of very long chain fatty acids protein 4 [K10249; EC 2.3.1.199]
elovl8b (140312030): elongation of very long chain fatty acids protein 4 [K10249; EC 2.3.1.199]
elovl4a (140316738): elongation of very long chain fatty acids protein 4 [K10249; EC 2.3.1.199]
elovl7a (140309766): elongation of very long chain fatty acids protein 7 [K10250; EC 2.3.1.199]
hsd17b8 (140274539): 17beta-estradiol 17-dehydrogenase / 3alpha(17beta)-hydroxysteroid dehydrogenase (NAD+) / 3-oxoacyl-[acyl-carrier protein] reductase alpha subunit [K13370; EC 1.1.1.62, 1.1.1.239]

Modules complete in this genome
beta-Oxidation, acyl-CoA synthesis (M00086)
Fatty acid elongation in endoplasmic reticulum (M00415)
Fatty acid biosynthesis, initiation (M00082)
Fatty acid biosynthesis, elongation (M00083)
Fatty acid elongation in mitochondria (M00085)
beta-Oxidation (M00087)
